Thiamine metabolism in [Ruminococcus] sp. CAG:60 / Blautia sp. 2789STDY5608836 (metagenomic species pangenome msp_0244)
Subsystem of Gut microbiome atlas model msp_0244, a genome-scale metabolic model of [Ruminococcus] sp. CAG:60 / Blautia sp. 2789STDY5608836 (metagenomic species pangenome msp_0244). It holds 10 reactions.
The model file names no subsystems; reactions are grouped by the subsystem or pathway that their identifiers have in BiGG, VMH, KEGG or MetaCyc, so a group may be only a fragment of its pathway.

1. ATP:4-amino-5-hydroxymethyl-2-methylpyrimidine 5-phosphotransferase, EC 2.7.1.49
   ATP + Toxopyrimidine → ADP + 4-Amino-5-phosphomethyl-2-methylpyrimidine  (cytosol)

2. ATP:4-amino-2-methyl-5-phosphomethylpyrimidine phosphotransferase, EC 2.7.4.7
   ATP + 4-Amino-5-phosphomethyl-2-methylpyrimidine ⇌ ADP + 4-Amino-2-methyl-5-diphosphomethylpyrimidine  (cytosol)

3. 2-Methyl-4-amino-5-hydroxymethylpyrimidine-diphosphate:4-methyl-5-, EC 2.5.1.3
   H+ + 4-Methyl-5--2-phosphoethyl-thiazole + 4-Amino-2-methyl-5-diphosphomethylpyrimidine ⇌ PPi + Thiamine phosphate  (cytosol)

4. thiamin phosphatase, extracellular, EC 3.1.3.-, 3.1.3.2
   H2O + Thiamine phosphate → Phosphate + H+ + Thiamin  (cytosol)

5. ATP:thiamin pyrophosphotransferase, EC 2.7.6.2
   ATP + Thiamin → AMP + TPP  (cytosol)

6. Thiamin diphosphate phosphohydrolase, EC 3.6.1.15
   H2O + TPP → Phosphate + H+ + Thiamine phosphate  (cytosol)

7. ATP:thiamin pyrophosphotransferase, EC 2.7.4.15, 2.7.6.2
   ATP + TPP ⇌ ADP + Thiamin triphosphate  (cytosol)

8. ATP:4-methyl-5-(2-hydroxyethyl)-thiazole 2-phosphotransferase, EC 2.7.1.50
   ATP + 4-Methyl-5--2-hydroxyethyl-thiazole → ADP + 4-Methyl-5--2-phosphoethyl-thiazole  (cytosol)

9. 1-Deoxy-D-xylulose-5-phosphate pyruvate-lyase (carboxylating), EC 2.2.1.7
   Pyruvate + H+ + Glyceraldehyde3-phosphate → CO2 + 1-deoxy-D-xylulose5-phosphate  (cytosol)

10. L-cysteine:[ThiI] sulfurtransferase, EC 2.8.1.7
   L-Cysteine + C15811 ⇌ L-Alanine + C15812  (cytosol)